SRR9222513.asm1 (Gibbons-Lab/2021_microbiome_course_data): Fatty acid activation
Organism: an organism or community that the file does not name
7 reactions and 6 genes.
The model file names no subsystems; reactions are grouped by the subsystem or pathway that their identifiers have in BiGG, VMH, KEGG or MetaCyc, so a group may be only a fragment of its pathway.

1. Fatty acid  CoA ligase  hexadecanoate, EC 6.2.1.3
   ATP + Coenzyme A + Hexadecanoate (n-C16:0) -> AMP + Palmitoyl-CoA (n-C16:0CoA) + Diphosphate  (cytosol)
   Genes: k141_126_94 or k141_148_3 or k141_148_4 or k141_14_5 or k141_14_83 or k141_246_25

2. Fatty acid  CoA ligase  hexadecenoate
   ATP + Coenzyme A + Hexadecenoate (n-C16:1) -> AMP + Hexadecenoyl-CoA (n-C16:1CoA) + Diphosphate  (cytosol)
   Genes: k141_126_94 or k141_148_3 or k141_148_4 or k141_14_5 or k141_14_83 or k141_246_25

3. Fatty acid  CoA ligase  octadecanoate, EC 6.2.1.3
   ATP + Coenzyme A + Octadecanoate (n-C18:0) -> AMP + Diphosphate + Stearoyl-CoA (n-C18:0CoA)  (cytosol)
   Genes: k141_126_94 or k141_148_3 or k141_148_4 or k141_14_5 or k141_14_83

4. Fatty acid  CoA ligase  octadecenoate
   ATP + Coenzyme A + Octadecenoate (n-C18:1) -> AMP + Octadecenoyl-CoA (n-C18:1CoA) + Diphosphate  (cytosol)
   Genes: k141_126_94 or k141_148_3 or k141_148_4 or k141_14_5 or k141_14_83 or k141_246_25

5. Fatty-acid--CoA ligase
   ATP + Coenzyme A + Vaccenic acid -> AMP + Diphosphate + Vaccenyl coenzyme A  (cytosol)
   Genes: k141_126_94 or k141_148_3 or k141_148_4

6. Linoleic acid:CoA ligase (AMP-forming), EC 6.2.1.3
   ATP + Coenzyme A + Linoleic acid (all cis C18:2) n-6 -> AMP + Linoleic coenzyme A + Diphosphate  (cytosol)
   Genes: k141_126_94 or k141_148_3 or k141_148_4 or k141_14_5 or k141_14_83

7. Fatty-acid--CoA ligase (octanoate), EC 6.2.1.3
   ATP + Coenzyme A + Octanoate (n-C8:0) -> AMP + Octanoyl-CoA (n-C8:0CoA) + Diphosphate  (cytosol)
   Genes: k141_126_94 or k141_148_4 or k141_14_5 or k141_14_83 or k141_246_25

Genes: k141_126_94, k141_148_3, k141_148_4, k141_14_5, k141_14_83, k141_246_25